Fructose and mannose metabolism in an organism or community that the file does not name
Subsystem of bin33.mdl (vicru93/Community-scale-metabolic-modelling-in-AD), a genome-scale metabolic model of an organism or community that the file does not name. It holds 4 reactions and 14 genes.
The model file names no subsystems; reactions are grouped by the subsystem or pathway that their identifiers have in BiGG, VMH, KEGG or MetaCyc, so a group may be only a fragment of its pathway.

- GDP-mannose → H2O + GDP-4-dehydro-D-rhamnose in the cytosol. GDP-mannose 4,6-hydro-lyase (GDP-4-dehydro-6-deoxy-D-mannose-forming) (EC 4.2.1.47), encoded by bin33.fa_assembly.RAST.CDS.589 and bin33.fa_assembly.RAST.CDS.1954 and bin33.fa_assembly.RAST.CDS.589_mRNA and bin33.fa_assembly.RAST.CDS.1954_mRNA.
- NADP + GDP-L-fucose ⇌ NADPH + H+ + GDP-4-dehydro-D-rhamnose in the cytosol. GDP-L-fucose:NADP+ 4-oxidoreductase (3,5-epimerizing) (EC 1.1.1.271), encoded by bin33.fa_assembly.RAST.CDS.1955 and bin33.fa_assembly.RAST.CDS.1955_mRNA.
- D-fructose-1-phosphate ⇌ Glycerone-phosphate + D-Glyceraldehyde in the cytosol. D-Fructose 1-phosphate D-glyceraldehyde-3-phosphate-lyase (EC 4.1.2.13), encoded by bin33.fa_assembly.RAST.CDS.381_mRNA and bin33.fa_assembly.RAST.CDS.2052 and bin33.fa_assembly.RAST.CDS.381 and bin33.fa_assembly.RAST.CDS.2052_mRNA.
- D-mannose-6-phosphate ⇌ D-Mannose1-phosphate in the cytosol. D-Mannose 6-phosphate 1,6-phosphomutase (EC 5.4.2.8), encoded by bin33.fa_assembly.RAST.CDS.1853_mRNA and bin33.fa_assembly.RAST.CDS.625_mRNA and bin33.fa_assembly.RAST.CDS.625 and bin33.fa_assembly.RAST.CDS.1853.